output (mishakula-group/BioEMMA_article): 2,4,5-trichlorophenoxyacetate degradation
Organism: an organism or community that the file does not name
4 reactions and 9 genes.

1. 3-oxoadipate:NAD+ oxidoreductase, EC 1.3.1.32
   H+ + NADH + Maleylacetate => NAD + 3-Oxoadipate  (cytosol)
   Genes: GJPNBCKF_00715 or GJPNBCKF_02933 or GJPNBCKF_03039 or GJPNBCKF_03333 or GJPNBCKF_03409 or GJPNBCKF_03979 or GJPNBCKF_04011 or GJPNBCKF_04182
   KEGG R02988; MetaNetX MNXR107871

2. 3-oxoadipate:NADP+ oxidoreductase, EC 1.3.1.32
   H+ + NADPH + Maleylacetate => NADP + 3-Oxoadipate  (cytosol)
   Genes: GJPNBCKF_00715 or GJPNBCKF_02933 or GJPNBCKF_03039 or GJPNBCKF_03333 or GJPNBCKF_03409 or GJPNBCKF_03979 or GJPNBCKF_04011 or GJPNBCKF_04182
   KEGG R02989; MetaNetX MNXR107872

3. 1,2,4-trihydroxybenzene:NAD oxidoreductase, EC 1.6.5.7
   2 H+ + NADH + Hydroxybenzoquinone => NAD + Hydroxyquinol  (cytosol)
   Genes: GJPNBCKF_03606
   KEGG R05399; MetaNetX MNXR109547

4. maleylacetate reductase, EC 1.3.1.32
   H+ + NADH + 5-Methylmaleylacetate => NAD + 2-Methyl-3-oxoadipate  (cytosol)
   Genes: GJPNBCKF_00715 or GJPNBCKF_02933 or GJPNBCKF_03039 or GJPNBCKF_03333 or GJPNBCKF_03409 or GJPNBCKF_03979 or GJPNBCKF_04011 or GJPNBCKF_04182